reduced_model_WT_P2_Bio143 (LewisLabUCSD/iCHO3K): TRANSPORT, EXTRACELLULAR (part 5 of 6)
Organism: an organism or community that the file does not name
926 reactions and 196 genes.

619. Y+LAT2 Utilized transport
   l-lysinium(1+) [cytosol] + sodium [extracellular space] + l-threonine [extracellular space] => l-threonine [cytosol] + sodium [cytosol] + l-lysinium(1+) [extracellular space]
   Genes: Slc7a6 and Slc3a2

620. Amino Acid-Polyamine-Organocation (APC) TCDB:2.A.3.8.15
   l-valine [cytosol] + l-lysinium(1+) [extracellular space] => l-lysinium(1+) [cytosol] + l-valine [extracellular space]
   Genes: (Slc7a6 or Slc7a9) and Slc3a2

621. L-valine transport via diffusion (extracellular to cytosol)
   l-valine [extracellular space] <=> l-valine [cytosol]
   Genes: Slc43a1 or Slc43a2

622. Amino Acid-Polyamine-Organocation (APC) TCDB:2.A.3.8.1
   l-valine [cytosol] + l-serine [extracellular space] <=> l-serine [cytosol] + l-valine [extracellular space]
   Genes: Slc7a5

623. Amino Acid-Polyamine-Organocation (APC) TCDB:2.A.3.8.1
   l-threonine [cytosol] + l-serine [extracellular space] <=> l-serine [cytosol] + l-threonine [extracellular space]
   Genes: Slc7a5

624. Y+LAT2 Utilized transport
   l-serine [cytosol] + sodium [extracellular space] + l-tryptophan [extracellular space] => l-tryptophan [cytosol] + sodium [cytosol] + l-serine [extracellular space]
   Genes: Slc7a6 and Slc3a2

625. Y+LAT2 Utilized transport
   l-tryptophan [cytosol] + sodium [extracellular space] + l-serine [extracellular space] => l-serine [cytosol] + sodium [cytosol] + l-tryptophan [extracellular space]
   Genes: Slc7a6 and Slc3a2

626. Y+LAT2 Utilized transport
   l-serine [cytosol] + sodium [extracellular space] + l-tyrosine [extracellular space] => l-tyrosine [cytosol] + sodium [cytosol] + l-serine [extracellular space]
   Genes: Slc7a6 and Slc3a2

627. Y+LAT2 Utilized transport
   l-tyrosine [cytosol] + sodium [extracellular space] + l-serine [extracellular space] => l-serine [cytosol] + sodium [cytosol] + l-tyrosine [extracellular space]
   Genes: Slc7a6 and Slc3a2

628. Y+LAT2 Utilized transport
   l-serine [cytosol] + sodium [extracellular space] + l-proline [extracellular space] => l-proline [cytosol] + sodium [cytosol] + l-serine [extracellular space]
   Genes: Slc7a6 and Slc3a2

629. Amino Acid-Polyamine-Organocation (APC) TCDB:2.A.3.8.1
   l-proline [cytosol] + l-tyrosine [extracellular space] <=> l-tyrosine [cytosol] + l-proline [extracellular space]
   Genes: Slc7a5

630. Amino Acid-Polyamine-Organocation (APC) TCDB:2.A.3.8.1
   l-valine [cytosol] + l-proline [extracellular space] <=> l-proline [cytosol] + l-valine [extracellular space]
   Genes: Slc7a5 and Slc3a2

631. Amino Acid-Polyamine-Organocation (APC) TCDB:2.A.3.8.1
   l-threonine [cytosol] + l-proline [extracellular space] <=> l-proline [cytosol] + l-threonine [extracellular space]
   Genes: Slc7a5 and Slc3a2

632. Y+LAT2 Utilized transport
   l-proline [cytosol] + sodium [extracellular space] + l-serine [extracellular space] => l-serine [cytosol] + sodium [cytosol] + l-proline [extracellular space]
   Genes: Slc7a6 and Slc3a2

633. Y+LAT2 Utilized transport
   l-methionine [cytosol] + sodium [extracellular space] + l-proline [extracellular space] => l-proline [cytosol] + sodium [cytosol] + l-methionine [extracellular space]
   Genes: Slc7a6 and Slc3a2

634. Y+LAT2 Utilized transport
   l-proline [cytosol] + sodium [extracellular space] + l-methionine [extracellular space] => l-methionine [cytosol] + sodium [cytosol] + l-proline [extracellular space]
   Genes: Slc7a6 and Slc3a2

635. Y+LAT2 Utilized transport
   l-methionine [cytosol] + sodium [extracellular space] + l-valine [extracellular space] => l-valine [cytosol] + sodium [cytosol] + l-methionine [extracellular space]
   Genes: Slc7a6 and Slc3a2

636. Y+LAT2 Utilized transport
   l-valine [cytosol] + sodium [extracellular space] + l-methionine [extracellular space] => l-methionine [cytosol] + sodium [cytosol] + l-valine [extracellular space]
   Genes: Slc7a6 and Slc3a2

637. Y+LAT2 Utilized transport
   l-methionine [cytosol] + sodium [extracellular space] + l-threonine [extracellular space] => l-threonine [cytosol] + sodium [cytosol] + l-methionine [extracellular space]
   Genes: Slc7a6 and Slc3a2

638. Y+LAT2 Utilized transport
   l-threonine [cytosol] + sodium [extracellular space] + l-methionine [extracellular space] => l-methionine [cytosol] + sodium [cytosol] + l-threonine [extracellular space]
   Genes: Slc7a6 and Slc3a2

639. L-threonine via sodium symport
   sodium [extracellular space] + l-threonine [extracellular space] => l-threonine [cytosol] + sodium [cytosol]
   Genes: Slc38a1 or Slc38a2 or Slc38a4

640. Amino Acid-Polyamine-Organocation (APC) TCDB:2.A.3.8.1
   l-threonine [cytosol] + l-tryptophan [extracellular space] <=> l-tryptophan [cytosol] + l-threonine [extracellular space]
   Genes: Slc7a5

641. Amino Acid-Polyamine-Organocation (APC) TCDB:2.A.3.8.1
   l-threonine [cytosol] + l-tyrosine [extracellular space] <=> l-tyrosine [cytosol] + l-threonine [extracellular space]
   Genes: Slc7a5

642. Amino Acid-Polyamine-Organocation (APC) TCDB:2.A.3.8.1
   l-threonine [cytosol] + l-valine [extracellular space] <=> l-valine [cytosol] + l-threonine [extracellular space]
   Genes: Slc7a5 and Slc3a2

643. Y+LAT2 Utilized transport
   l-tryptophan [cytosol] + sodium [extracellular space] + l-threonine [extracellular space] => l-threonine [cytosol] + sodium [cytosol] + l-tryptophan [extracellular space]
   Genes: Slc7a6 and Slc3a2

644. Y+LAT2 Utilized transport
   l-threonine [cytosol] + sodium [extracellular space] + l-tryptophan [extracellular space] => l-tryptophan [cytosol] + sodium [cytosol] + l-threonine [extracellular space]
   Genes: Slc7a6 and Slc3a2

645. Y+LAT2 Utilized transport
   l-tyrosine [cytosol] + sodium [extracellular space] + l-threonine [extracellular space] => l-threonine [cytosol] + sodium [cytosol] + l-tyrosine [extracellular space]
   Genes: Slc7a6 and Slc3a2

646. Y+LAT2 Utilized transport
   l-threonine [cytosol] + sodium [extracellular space] + l-phenylalanine [extracellular space] => l-phenylalanine [cytosol] + sodium [cytosol] + l-threonine [extracellular space]
   Genes: Slc7a6 and Slc3a2

647. Amino Acid-Polyamine-Organocation (APC) TCDB:2.A.3.8.15
   ornithine [extracellular space] + l-phenylalanine [cytosol] => ornithine [cytosol] + l-phenylalanine [extracellular space]
   Genes: (Slc7a6 or Slc7a9) and Slc3a2

648. Y+LAT2 Utilized transport
   ornithine [cytosol] + sodium [extracellular space] + l-tryptophan [extracellular space] => ornithine [extracellular space] + l-tryptophan [cytosol] + sodium [cytosol]
   Genes: Slc7a6 and Slc3a2

649. Amino Acid-Polyamine-Organocation (APC) TCDB:2.A.3.8.15
   ornithine [extracellular space] + l-tryptophan [cytosol] => ornithine [cytosol] + l-tryptophan [extracellular space]
   Genes: (Slc7a6 or Slc7a9) and Slc3a2

650. Y+LAT2 Utilized transport
   ornithine [cytosol] + sodium [extracellular space] + l-phenylalanine [extracellular space] => ornithine [extracellular space] + l-phenylalanine [cytosol] + sodium [cytosol]
   Genes: Slc7a6 and Slc3a2

651. Amino Acid-Polyamine-Organocation (APC) TCDB:2.A.3.8.15
   ornithine [extracellular space] + l-tyrosine [cytosol] => ornithine [cytosol] + l-tyrosine [extracellular space]
   Genes: (Slc7a6 or Slc7a9) and Slc3a2

652. Y+LAT2 Utilized transport
   ornithine [cytosol] + sodium [extracellular space] + l-tyrosine [extracellular space] => ornithine [extracellular space] + l-tyrosine [cytosol] + sodium [cytosol]
   Genes: Slc7a6 and Slc3a2

653. Amino Acid-Polyamine-Organocation (APC) TCDB:2.A.3.8.15
   ornithine [extracellular space] + l-proline [cytosol] => ornithine [cytosol] + l-proline [extracellular space]
   Genes: (Slc7a6 or Slc7a9) and Slc3a2

654. Y+LAT2 Utilized transport
   ornithine [cytosol] + sodium [extracellular space] + l-proline [extracellular space] => ornithine [extracellular space] + l-proline [cytosol] + sodium [cytosol]
   Genes: Slc7a6 and Slc3a2

655. Amino Acid-Polyamine-Organocation (APC) TCDB:2.A.3.8.15
   ornithine [extracellular space] + l-valine [cytosol] => ornithine [cytosol] + l-valine [extracellular space]
   Genes: (Slc7a6 or Slc7a9) and Slc3a2

656. Y+LAT2 Utilized transport
   ornithine [cytosol] + sodium [extracellular space] + l-valine [extracellular space] => ornithine [extracellular space] + l-valine [cytosol] + sodium [cytosol]
   Genes: Slc7a6 and Slc3a2

657. Amino Acid-Polyamine-Organocation (APC) TCDB:2.A.3.8.15
   ornithine [extracellular space] + l-threonine [cytosol] => ornithine [cytosol] + l-threonine [extracellular space]
   Genes: (Slc7a6 or Slc7a9) and Slc3a2

658. Y+LAT2 Utilized transport
   ornithine [cytosol] + sodium [extracellular space] + l-threonine [extracellular space] => ornithine [extracellular space] + l-threonine [cytosol] + sodium [cytosol]
   Genes: Slc7a6 and Slc3a2

659. Y+LAT2 Utilized transport
   l-threonine [cytosol] + sodium [extracellular space] + l-tyrosine [extracellular space] => l-tyrosine [cytosol] + sodium [cytosol] + l-threonine [extracellular space]
   Genes: Slc7a6 and Slc3a2

660. Y+LAT2 Utilized transport
   l-proline [cytosol] + sodium [extracellular space] + l-threonine [extracellular space] => l-threonine [cytosol] + sodium [cytosol] + l-proline [extracellular space]
   Genes: Slc7a6 and Slc3a2

661. Y+LAT2 Utilized transport
   l-tryptophan [cytosol] + sodium [extracellular space] + l-proline [extracellular space] => l-proline [cytosol] + sodium [cytosol] + l-tryptophan [extracellular space]
   Genes: Slc7a6 and Slc3a2

662. Y+LAT2 Utilized transport
   l-proline [cytosol] + sodium [extracellular space] + l-tryptophan [extracellular space] => l-tryptophan [cytosol] + sodium [cytosol] + l-proline [extracellular space]
   Genes: Slc7a6 and Slc3a2

663. Y+LAT2 Utilized transport
   l-tyrosine [cytosol] + sodium [extracellular space] + l-proline [extracellular space] => l-proline [cytosol] + sodium [cytosol] + l-tyrosine [extracellular space]
   Genes: Slc7a6 and Slc3a2

664. Y+LAT2 Utilized transport
   l-proline [cytosol] + sodium [extracellular space] + l-tyrosine [extracellular space] => l-tyrosine [cytosol] + sodium [cytosol] + l-proline [extracellular space]
   Genes: Slc7a6 and Slc3a2

665. Y+LAT2 Utilized transport
   l-valine [cytosol] + sodium [extracellular space] + l-proline [extracellular space] => l-proline [cytosol] + sodium [cytosol] + l-valine [extracellular space]
   Genes: Slc7a6 and Slc3a2

666. Y+LAT2 Utilized transport
   l-proline [cytosol] + sodium [extracellular space] + l-valine [extracellular space] => l-valine [cytosol] + sodium [cytosol] + l-proline [extracellular space]
   Genes: Slc7a6 and Slc3a2

667. Y+LAT2 Utilized transport
   l-threonine [cytosol] + sodium [extracellular space] + l-proline [extracellular space] => l-proline [cytosol] + sodium [cytosol] + l-threonine [extracellular space]
   Genes: Slc7a6 and Slc3a2

668. Y+LAT2 Utilized transport
   l-valine [cytosol] + sodium [extracellular space] + l-threonine [extracellular space] => l-threonine [cytosol] + sodium [cytosol] + l-valine [extracellular space]
   Genes: Slc7a6 and Slc3a2

669. Y+LAT2 Utilized transport
   l-threonine [cytosol] + sodium [extracellular space] + l-valine [extracellular space] => l-valine [cytosol] + sodium [cytosol] + l-threonine [extracellular space]
   Genes: Slc7a6 and Slc3a2

670. Y+LAT2 Utilized transport
   l-histidine [cytosol] + sodium [extracellular space] + l-threonine [extracellular space] => l-threonine [cytosol] + sodium [cytosol] + l-histidine [extracellular space]
   Genes: Slc7a6 and Slc3a2

671. Amino Acid-Polyamine-Organocation (APC) TCDB:2.A.3.8.15
   l-threonine [cytosol] + l-lysinium(1+) [extracellular space] => l-lysinium(1+) [cytosol] + l-threonine [extracellular space]
   Genes: (Slc7a6 or Slc7a9) and Slc3a2

672. Amino Acid-Polyamine-Organocation (APC) TCDB:2.A.3.8.15
   l-threonine [cytosol] + l-argininium(1+) [extracellular space] => l-argininium(1+) [cytosol] + l-threonine [extracellular space]
   Genes: (Slc7a6 or Slc7a9) and Slc3a2

673. Amino Acid-Polyamine-Organocation (APC) TCDB:2.A.3.8.1
   l-valine [cytosol] + l-tryptophan [extracellular space] <=> l-tryptophan [cytosol] + l-valine [extracellular space]
   Genes: Slc7a5

674. Amino Acid-Polyamine-Organocation (APC) TCDB:2.A.3.8.1
   l-tyrosine [cytosol] + l-tryptophan [extracellular space] <=> l-tryptophan [cytosol] + l-tyrosine [extracellular space]
   Genes: Slc7a5

675. Y+LAT2 Utilized transport
   l-tryptophan [cytosol] + sodium [extracellular space] + l-tyrosine [extracellular space] => l-tyrosine [cytosol] + sodium [cytosol] + l-tryptophan [extracellular space]
   Genes: Slc7a6 and Slc3a2

676. Y+LAT2 Utilized transport
   l-tyrosine [cytosol] + sodium [extracellular space] + l-tryptophan [extracellular space] => l-tryptophan [cytosol] + sodium [cytosol] + l-tyrosine [extracellular space]
   Genes: Slc7a6 and Slc3a2

677. Y+LAT2 Utilized transport
   l-tryptophan [cytosol] + sodium [extracellular space] + l-valine [extracellular space] => l-valine [cytosol] + sodium [cytosol] + l-tryptophan [extracellular space]
   Genes: Slc7a6 and Slc3a2

678. Y+LAT2 Utilized transport
   l-valine [cytosol] + sodium [extracellular space] + l-tryptophan [extracellular space] => l-tryptophan [cytosol] + sodium [cytosol] + l-valine [extracellular space]
   Genes: Slc7a6 and Slc3a2

679. Amino Acid-Polyamine-Organocation (APC) TCDB:2.A.3.8.1
   l-valine [cytosol] + l-tyrosine [extracellular space] <=> l-tyrosine [cytosol] + l-valine [extracellular space]
   Genes: Slc7a5

680. Y+LAT2 Utilized transport
   l-tyrosine [cytosol] + sodium [extracellular space] + l-valine [extracellular space] => l-valine [cytosol] + sodium [cytosol] + l-tyrosine [extracellular space]
   Genes: Slc7a6 and Slc3a2

681. Y+LAT2 Utilized transport
   l-valine [cytosol] + sodium [extracellular space] + l-tyrosine [extracellular space] => l-tyrosine [cytosol] + sodium [cytosol] + l-valine [extracellular space]
   Genes: Slc7a6 and Slc3a2

682. Y+LAT2 Utilized transport
   l-serine [cytosol] + sodium [extracellular space] + l-valine [extracellular space] => l-valine [cytosol] + sodium [cytosol] + l-serine [extracellular space]
   Genes: Slc7a6 and Slc3a2

683. Y+LAT2 Utilized transport
   l-valine [cytosol] + sodium [extracellular space] + l-serine [extracellular space] => l-serine [cytosol] + sodium [cytosol] + l-valine [extracellular space]
   Genes: Slc7a6 and Slc3a2

684. Major Facilitator(MFS) TCDB:2.A.1.44.1
   l-serine [extracellular space] <=> l-serine [cytosol]
   Genes: Slc43a1

685. Amino Acid-Polyamine-Organocation (APC) TCDB:2.A.3.8.15
   l-valine [cytosol] + l-argininium(1+) [extracellular space] => l-argininium(1+) [cytosol] + l-valine [extracellular space]
   Genes: (Slc7a6 or Slc7a9) and Slc3a2

686. heparan sulfate transport, golgi to extracellular
   heparan sulfate proteoglycan [Golgi apparatus] => heparan sulfate proteoglycan [extracellular space]

687. Hypoxanthine transport
   hypoxanthine [extracellular space] <=> hypoxanthine [cytosol]
   Genes: Slc29a2 or LOC100754792

688. L-iduronate transport, extracellular
   l-iduronate [extracellular space] <=> l-iduronate [cytosol]

689. Transport of Indole-3-Acetate
   indole 3 acetate c10h8no2 [cytosol] <=> indole 3 acetate c10h8no2 [extracellular space]

690. Inosine transport (diffusion)
   inosine [extracellular space] <=> inosine [cytosol]
   Genes: Slc29a2 or LOC100754792

691. keratan sulfate II (core2) transport, golgi to extracellular
   keratan sulfate ii (core 2-linked) [Golgi apparatus] => keratan sulfate ii (core 2-linked) [extracellular space]

692. keratan sulfate II (core4) transport, golgi to extracellular
   keratan sulfate ii (core 4-linked) [Golgi apparatus] => keratan sulfate ii (core 4-linked) [extracellular space]

693. lactose transport from Golgi to extracellular (via vesicle)
   lactose c12h22o11 [Golgi apparatus] => lactose c12h22o11 [extracellular space]

694. leukotriene B4 transport
   atp c10h12n5o13p3 [cytosol] + h2o [cytosol] + leukotriene b4(1-) [extracellular space] <=> H+ [cytosol] + phosphate [cytosol] + adp c10h12n5o10p2 [cytosol] + 5,12-dihydroxy-6,8,10,14-eicosatetraenoic acid [cytosol]
   Genes: Abcc4

695. xenobiotic transport
   limnen c [extracellular space] <=> limnen c [cytosol]

696. lysophosphatidylcholine transport
   lysophosphatidylcholine [extracellular space] <=> lysophosphatidylcholine [cytosol]
   Genes: Mfsd2a or Mfsd2b

697. Transport of L-malate
   (s)-malate(2-) [extracellular space] <=> (s)-malate(2-) [cytosol]

698. mannose transport (uniport)
   d-mannose [extracellular space] <=> d-mannose [cytosol]
   Genes: Slc2a1 or Slc2a2 or LOC100770570

699. Na+ / iodide cotransport
   2 sodium [extracellular space] + iodide [extracellular space] <=> iodide [cytosol] + 2 sodium [cytosol]
   Genes: Slc5a5

700. xenobiotic transport
   naphthalene [extracellular space] <=> naphthalene [cytosol]
   Genes: Abcb1

701. oagd3 hs transport
   9-o-acetylated gd3 [cytosol] <=> 9-o-acetylated gd3 [extracellular space]

702. oagt3 hs transport
   9-o-acetylated gt3 [cytosol] <=> 9-o-acetylated gt3 [extracellular space]

703. xenobiotic transport
   naphthalene epoxide [extracellular space] <=> naphthalene epoxide [cytosol]
   Genes: Abcb1

704. Transport of 1-Alkyl 2-Acteylglycerol 3-Phosphocholine
   atp c10h12n5o13p3 [cytosol] + h2o [cytosol] + 1-alkyl 2-acteylglycerol 3-phosphocholine [cytosol] => H+ [cytosol] + phosphate [cytosol] + adp c10h12n5o10p2 [cytosol] + 1-alkyl 2-acteylglycerol 3-phosphocholine [extracellular space]
   Genes: Abcb4 or Abca1 or Atp8b1 or Atp8b2 or Atp10a

705. xenobiotic transport
   perillyl alcohol [extracellular space] <=> perillyl alcohol [cytosol]
   Genes: Abcb1

706. Secretion of Phenylacetylglycine
   phenylacetylglycine [cytosol] => phenylacetylglycine [extracellular space]
   Genes: Slc16a5

707. heme transport
   protoheme c34h30fen4o4 [extracellular space] <=> protoheme c34h30fen4o4 [cytosol]
   Genes: Slc46a1 or Lrp1 or Slc48a1 or Flvcr1

708. Transport of Phenylpyruvate via Proton Symport
   H+ [extracellular space] + keto-phenylpyruvate [extracellular space] <=> H+ [cytosol] + phenylpyruvate [cytosol]
   Genes: Slc16a1 or Slc16a7 or Slc16a3

709. fatty acid transport via diffusion
   phytanic acid [extracellular space] <=> phytanic acid [cytosol]

710. phosphate transport in/out via Na+ symporter
   1.5 sodium [extracellular space] + phosphate [extracellular space] <=> phosphate [cytosol] + 1.5 sodium [cytosol]
   Genes: Slc20a1 or Slc20a2

711. phosphate transport in/out via two Na+ symporter
   2 sodium [extracellular space] + phosphate [extracellular space] <=> phosphate [cytosol] + 2 sodium [cytosol]
   Genes: Slc34a3 or Slc20a2 or Slc20a1

712. Transport of Pregnenolone Sulfate, Extracellular
   atp c10h12n5o13p3 [cytosol] + h2o [cytosol] + pregnenolone sulfate [cytosol] => H+ [cytosol] + phosphate [cytosol] + adp c10h12n5o10p2 [cytosol] + pregnenolone sulfate [extracellular space]
   Genes: Abcb1

713. Transport of Pregnenolone, Extracellular
   atp c10h12n5o13p3 [cytosol] + h2o [cytosol] + pregnenolone [cytosol] => H+ [cytosol] + phosphate [cytosol] + adp c10h12n5o10p2 [cytosol] + pregnenolone [extracellular space]
   Genes: Abcb1

714. pyruvate reversible transport via proton symport
   H+ [extracellular space] + pyruvate [extracellular space] <=> H+ [cytosol] + pyruvate [cytosol]
   Genes: Slc16a3 or Slc16a7 or Slc16a1

715. Acetoacetate/Pyruvate extracellular transport
   acetoacetate [cytosol] + pyruvate [extracellular space] <=> pyruvate [cytosol] + acetoacetate [extracellular space]
   Genes: Slc16a1

716. acetoacetate transport via proton symport
   H+ [extracellular space] + acetoacetate [extracellular space] <=> H+ [cytosol] + acetoacetate [cytosol]
   Genes: Slc16a1 or Slc16a7 or Slc16a8 or Slc16a3 or Slc16a14

717. Acetoacetate/Acetate extracellular transport
   acetoacetate [cytosol] + acetate [extracellular space] <=> acetate [cytosol] + acetoacetate [extracellular space]
   Genes: Slc16a1

718. acetate reversible transport via proton symport
   H+ [extracellular space] + acetate [extracellular space] <=> H+ [cytosol] + acetate [cytosol]
   Genes: Slc16a1 or Slc16a7 or Slc16a8 or Slc16a3 or Slc16a14

719. 2-Hydroxybutyrate/Acetate extracellular transport
   2 hydroxybutyrate c4h7o3 [cytosol] + acetate [extracellular space] <=> acetate [cytosol] + 2 hydroxybutyrate c4h7o3 [extracellular space]
   Genes: Slc16a1

720. 2-hydroxybutyrate cotransport with proton
   H+ [extracellular space] + 2 hydroxybutyrate c4h7o3 [extracellular space] <=> H+ [cytosol] + 2 hydroxybutyrate c4h7o3 [cytosol]
   Genes: Slc16a7 or Slc16a1 or Slc16a3 or Slc16a8

721. 2-Hydroxybutyrate/Acetoacetate extracellular transport
   acetoacetate [cytosol] + 2 hydroxybutyrate c4h7o3 [extracellular space] <=> 2 hydroxybutyrate c4h7o3 [cytosol] + acetoacetate [extracellular space]
   Genes: Slc16a1

722. 2-Hydroxybutyrate/pyruvate extracellular transport
   2 hydroxybutyrate c4h7o3 [cytosol] + pyruvate [extracellular space] <=> pyruvate [cytosol] + 2 hydroxybutyrate c4h7o3 [extracellular space]
   Genes: Slc16a1

723. 2-Hydroxybutyrate/Formate extracellular transport
   2 hydroxybutyrate c4h7o3 [cytosol] + formate [extracellular space] <=> formate [cytosol] + 2 hydroxybutyrate c4h7o3 [extracellular space]
   Genes: Slc16a1

724. 2-Hydroxybutyrate/Propionate extracellular transport
   2 hydroxybutyrate c4h7o3 [cytosol] + propionate (n-c3:0) [extracellular space] <=> 2 hydroxybutyrate c4h7o3 [extracellular space] + propionate (n-c3:0) [cytosol]
   Genes: Slc16a1

725. 2-Hydroxybutyrate/Lactate extracellular transport
   (s)-lactate [extracellular space] + 2 hydroxybutyrate c4h7o3 [cytosol] <=> (s)-lactate [cytosol] + 2 hydroxybutyrate c4h7o3 [extracellular space]
   Genes: Slc16a1

726. 2-Hydroxybutyrate/Butyrate extracellular transport
   2 hydroxybutyrate c4h7o3 [cytosol] + butyrate (n-c4:0) [extracellular space] <=> 2 hydroxybutyrate c4h7o3 [extracellular space] + butyrate (n-c4:0) [cytosol]
   Genes: Slc16a1

727. 2-Hydroxybutyrate/retinoate extracellular transport
   2 hydroxybutyrate c4h7o3 [cytosol] + retinoate [extracellular space] <=> 2 hydroxybutyrate c4h7o3 [extracellular space] + retinoate [cytosol]
   Genes: Slc16a1

728. 2-oxoglutarate/2-hydroxybutyrate extracellular transport
   2 hydroxybutyrate c4h7o3 [cytosol] + 2-oxoglutarate [extracellular space] <=> 2-oxoglutarate [cytosol] + 2 hydroxybutyrate c4h7o3 [extracellular space]
   Genes: Slc16a1

729. 3-hydroxybutyrate/2-hydroxybutyrate extracellular transport
   2 hydroxybutyrate c4h7o3 [cytosol] + (r)-3-hydroxybutanoate [extracellular space] <=> 2 hydroxybutyrate c4h7o3 [extracellular space] + (r)-3-hydroxybutanoate [cytosol]
   Genes: Slc16a1

730. Major Facilitator(MFS) TCDB:2.A.1.13.1
   (r)-3-hydroxybutanoate [cytosol] + pyruvate [extracellular space] <=> pyruvate [cytosol] + (r)-3-hydroxybutanoate [extracellular space]
   Genes: Slc16a1

731. 2-oxoglutarate/3-hydroxybutyrate extracellular transport
   2-oxoglutarate [extracellular space] + (r)-3-hydroxybutanoate [cytosol] <=> 2-oxoglutarate [cytosol] + (r)-3-hydroxybutanoate [extracellular space]
   Genes: Slc16a1

732. Transport of Glutarate, Extracellular, Antiport
   2-oxoglutarate [extracellular space] + glutarate [cytosol] <=> 2-oxoglutarate [cytosol] + glutarate [extracellular space]
   Genes: Slc22a8

733. Transport of Homovanillate by Oat3
   homovanillate [cytosol] + 2-oxoglutarate [extracellular space] <=> 2-oxoglutarate [cytosol] + homovanillate [extracellular space]
   Genes: Slc22a8

734. Major Facilitator(MFS) TCDB:2.A.1.13.1
   2-oxoglutarate [cytosol] + pyruvate [extracellular space] <=> pyruvate [cytosol] + 2-oxoglutarate [extracellular space]
   Genes: Slc16a1

735. Oxoglutarate active transport
   sodium [extracellular space] + 2-oxoglutarate [extracellular space] => 2-oxoglutarate [cytosol] + sodium [cytosol]
   Genes: Slc25a19 or Slc25a21

736. 2-oxoglutarate/Acetate extracellular transport
   acetate [cytosol] + 2-oxoglutarate [extracellular space] <=> 2-oxoglutarate [cytosol] + acetate [extracellular space]
   Genes: Slc16a1

737. Major Facilitator(MFS) TCDB:2.A.1.13.1
   acetate [cytosol] + pyruvate [extracellular space] <=> pyruvate [cytosol] + acetate [extracellular space]
   Genes: Slc16a1

738. Acetate/formate extracellular transport
   formate [cytosol] + acetate [extracellular space] <=> acetate [cytosol] + formate [extracellular space]
   Genes: Slc16a1

739. Acetate/Propionate extracellular transport
   acetate [extracellular space] + propionate (n-c3:0) [cytosol] <=> acetate [cytosol] + propionate (n-c3:0) [extracellular space]
   Genes: Slc16a1

740. Acetate/Lactate extracellular transport
   (s)-lactate [cytosol] + acetate [extracellular space] <=> acetate [cytosol] + (s)-lactate [extracellular space]
   Genes: Slc16a1

741. Acetate/Butyrate extracellular transport
   acetate [extracellular space] + butyrate (n-c4:0) [cytosol] <=> acetate [cytosol] + butyrate (n-c4:0) [extracellular space]
   Genes: Slc16a1

742. Acetate/retinoate extracellular transport
   acetate [extracellular space] + retinoate [cytosol] <=> acetate [cytosol] + retinoate [extracellular space]
   Genes: Slc16a1

743. Acetate/3-hydroxybutyrate extracellular transport
   acetate [extracellular space] + (r)-3-hydroxybutanoate [cytosol] <=> acetate [cytosol] + (r)-3-hydroxybutanoate [extracellular space]
   Genes: Slc16a1

744. Formate/3-hydroxybutyrate extracellular transport
   (r)-3-hydroxybutanoate [cytosol] + formate [extracellular space] <=> formate [cytosol] + (r)-3-hydroxybutanoate [extracellular space]
   Genes: Slc16a1

745. Major Facilitator(MFS) TCDB:2.A.1.13.1
   (r)-3-hydroxybutanoate [cytosol] + propionate (n-c3:0) [extracellular space] <=> (r)-3-hydroxybutanoate [extracellular space] + propionate (n-c3:0) [cytosol]
   Genes: Slc16a1

746. 3-hydroxybutyrate/Acetoacetate extracellular transport
   acetoacetate [extracellular space] + (r)-3-hydroxybutanoate [cytosol] <=> acetoacetate [cytosol] + (r)-3-hydroxybutanoate [extracellular space]
   Genes: Slc16a1

747. Acetoacetate/formate extracellular transport
   acetoacetate [cytosol] + formate [extracellular space] <=> formate [cytosol] + acetoacetate [extracellular space]
   Genes: Slc16a1

748. Acetoacetate/Pyruvate extracellular transport
   acetoacetate [cytosol] + propionate (n-c3:0) [extracellular space] <=> acetoacetate [extracellular space] + propionate (n-c3:0) [cytosol]
   Genes: Slc16a1

749. Acetoacetate/lactate extracellular transport
   acetoacetate [cytosol] + (s)-lactate [extracellular space] <=> (s)-lactate [cytosol] + acetoacetate [extracellular space]
   Genes: Slc16a1

750. Acetoacetate/retinoate extracellular transport
   acetoacetate [cytosol] + retinoate [extracellular space] <=> acetoacetate [extracellular space] + retinoate [cytosol]
   Genes: Slc16a1

751. 2-oxoglutarate/Acetoacetate extracellular transport
   acetoacetate [cytosol] + 2-oxoglutarate [extracellular space] <=> 2-oxoglutarate [cytosol] + acetoacetate [extracellular space]
   Genes: Slc16a1

752. Butyrate/Acetoacetate extracellular transport
   acetoacetate [extracellular space] + butyrate (n-c4:0) [cytosol] <=> acetoacetate [cytosol] + butyrate (n-c4:0) [extracellular space]
   Genes: Slc16a1

753. Butyrate transport via proton symport, reversible
   H+ [extracellular space] + butyrate (n-c4:0) [extracellular space] <=> H+ [cytosol] + butyrate (n-c4:0) [cytosol]
   Genes: Slc16a1

754. HMR_0155
   butyrate (n-c4:0) [extracellular space] <=> butyrate (n-c4:0) [cytosol]
   Genes: Slc27a6 or Fabp3 or Slc27a1 or Cd36 or Slc27a3 or LOC100754451 or Fabp1 or Fabp7 or Fabp5 or Slc27a4 or Fabp6 or Fabp4 or Fabp12 or Fabp9

755. Major Facilitator(MFS) TCDB:2.A.1.13.1
   butyrate (n-c4:0) [cytosol] + pyruvate [extracellular space] <=> pyruvate [cytosol] + butyrate (n-c4:0) [extracellular space]
   Genes: Slc16a1

756. 2-oxoglutarate/Butyrate extracellular transport
   2-oxoglutarate [extracellular space] + butyrate (n-c4:0) [cytosol] <=> 2-oxoglutarate [cytosol] + butyrate (n-c4:0) [extracellular space]
   Genes: Slc16a1

757. 2-oxoglutarate/Formate extracellular transport
   formate [cytosol] + 2-oxoglutarate [extracellular space] <=> 2-oxoglutarate [cytosol] + formate [extracellular space]
   Genes: Slc16a1

758. 2-oxoglutarate/Propionate extracellular transport
   2-oxoglutarate [extracellular space] + propionate (n-c3:0) [cytosol] <=> 2-oxoglutarate [cytosol] + propionate (n-c3:0) [extracellular space]
   Genes: Slc16a1

759. 2-oxoglutarate/Lactate extracellular transport
   (s)-lactate [cytosol] + 2-oxoglutarate [extracellular space] <=> 2-oxoglutarate [cytosol] + (s)-lactate [extracellular space]
   Genes: Slc16a1

760. 2-oxoglutarate/retinoate extracellular transport
   2-oxoglutarate [extracellular space] + retinoate [cytosol] <=> 2-oxoglutarate [cytosol] + retinoate [extracellular space]
   Genes: Slc16a1

761. Major Facilitator(MFS) TCDB:2.A.1.13.1
   retinoate [cytosol] + pyruvate [extracellular space] <=> pyruvate [cytosol] + retinoate [extracellular space]
   Genes: Slc16a1

762. Major Facilitator (Mfs) Tcdb:2.A.1.13.1
   formate [cytosol] + pyruvate [extracellular space] <=> pyruvate [cytosol] + formate [extracellular space]
   Genes: Slc16a1

763. Formate/Propionate extracellular transport
   formate [extracellular space] + propionate (n-c3:0) [cytosol] <=> formate [cytosol] + propionate (n-c3:0) [extracellular space]
   Genes: Slc16a1

764. Formate/Lactate extracellular transport
   (s)-lactate [cytosol] + formate [extracellular space] <=> formate [cytosol] + (s)-lactate [extracellular space]
   Genes: Slc16a1

765. Formate/Butyrate extracellular transport
   butyrate (n-c4:0) [cytosol] + formate [extracellular space] <=> formate [cytosol] + butyrate (n-c4:0) [extracellular space]
   Genes: Slc16a1

766. Major Facilitator(MFS) TCDB:2.A.1.13.1
   butyrate (n-c4:0) [cytosol] + propionate (n-c3:0) [extracellular space] <=> butyrate (n-c4:0) [extracellular space] + propionate (n-c3:0) [cytosol]
   Genes: Slc16a1

767. Butyrate/Acetoacetate extracellular transport
   (s)-lactate [extracellular space] + butyrate (n-c4:0) [cytosol] <=> (s)-lactate [cytosol] + butyrate (n-c4:0) [extracellular space]
   Genes: Slc16a1

768. Butyrate/retinoate extracellular transport
   butyrate (n-c4:0) [extracellular space] + retinoate [cytosol] <=> butyrate (n-c4:0) [cytosol] + retinoate [extracellular space]
   Genes: Slc16a1

769. Butyrate/3-hydroxybutyrate extracellular transport
   (r)-3-hydroxybutanoate [cytosol] + butyrate (n-c4:0) [extracellular space] <=> (r)-3-hydroxybutanoate [extracellular space] + butyrate (n-c4:0) [cytosol]
   Genes: Slc16a1

770. 3-hydroxybutyrate/lactate extracellular transport
   (s)-lactate [extracellular space] + (r)-3-hydroxybutanoate [cytosol] <=> (s)-lactate [cytosol] + (r)-3-hydroxybutanoate [extracellular space]
   Genes: Slc16a1

771. 3-hydroxybutyrate/retinoate extracellular transport
   (r)-3-hydroxybutanoate [cytosol] + retinoate [extracellular space] <=> (r)-3-hydroxybutanoate [extracellular space] + retinoate [cytosol]
   Genes: Slc16a1

772. Formate/retinoate extracellular transport
   formate [extracellular space] + retinoate [cytosol] <=> formate [cytosol] + retinoate [extracellular space]
   Genes: Slc16a1

773. Major Facilitator(MFS) TCDB:2.A.1.13.1
   retinoate [cytosol] + propionate (n-c3:0) [extracellular space] <=> propionate (n-c3:0) [cytosol] + retinoate [extracellular space]
   Genes: Slc16a1

774. Major Facilitator(MFS) TCDB:2.A.1.13.1
   propionate (n-c3:0) [cytosol] + pyruvate [extracellular space] <=> pyruvate [cytosol] + propionate (n-c3:0) [extracellular space]
   Genes: Slc16a1

775. Major Facilitator(MFS) TCDB:2.A.1.13.1
   (s)-lactate [cytosol] + propionate (n-c3:0) [extracellular space] <=> (s)-lactate [extracellular space] + propionate (n-c3:0) [cytosol]
   Genes: Slc16a1

776. L-lactate reversible transport via proton symport
   H+ [extracellular space] + (s)-lactate [extracellular space] <=> H+ [cytosol] + (s)-lactate [cytosol]
   Genes: Slc16a7 or Slc16a8 or Slc16a1 or Slc16a3 or Bsg

777. Major Facilitator(MFS) TCDB:2.A.1.13.1
   (s)-lactate [cytosol] + pyruvate [extracellular space] <=> pyruvate [cytosol] + (s)-lactate [extracellular space]
   Genes: Slc16a1

778. Lactate/retinoate extracellular transport
   (s)-lactate [extracellular space] + retinoate [cytosol] <=> (s)-lactate [cytosol] + retinoate [extracellular space]
   Genes: Slc16a1

779. Organic anion transporter 5 Utilized transport
   prostaglandin a2 [extracellular space] <=> prostaglandin a2 [cytosol]
   Genes: LOC100758921

780. Organic anion transporter 5 Utilized transport
   prostaglandin-b1 [extracellular space] <=> prostaglandin-b1 [cytosol]
   Genes: LOC100758921

781. Organic anion transporter 5 Utilized transport
   prostaglandin-b2 [extracellular space] <=> prostaglandin-b2 [cytosol]
   Genes: LOC100758921

782. Organic anion transporter 5 Utilized transport
   prostaglandin e3 [extracellular space] <=> prostaglandin e3 [cytosol]
   Genes: LOC100758921

783. ribose transport via diffusion
   d-ribose [extracellular space] <=> d-ribose [cytosol]

784. Export Mediated by ATP Binding Cassette (ABC) Transporters
   atp c10h12n5o13p3 [cytosol] + h2o [cytosol] + sphingosine 1-phosphate [cytosol] => H+ [cytosol] + phosphate [cytosol] + adp c10h12n5o10p2 [cytosol] + sphingosine 1-phosphate [extracellular space]
   Genes: Abcc1 or Abca1

785. sphingosine-1-phosphate transport
   sphingosine 1-phosphate [cytosol] <=> sphingosine 1-phosphate [extracellular space]
   Genes: Spns1 or Spns2 or Spns3

786. SameRxns050
   hypothiocyanite [cytosol] <=> hypothiocyanite [extracellular space]

787. SameRxns069
   hypochlorous acid [cytosol] <=> hypochlorous acid [extracellular space]

788. SameRxns117
   alloxan [cytosol] <=> alloxan [extracellular space]

789. SameRxns139
   spermidine dialdehyde [cytosol] <=> spermidine dialdehyde [extracellular space]

790. transport of taurine into the intestinal cells by beta transport system
   taurine c2h7no3s [extracellular space] + 2 sodium [extracellular space] + chloride [extracellular space] => 2 sodium [cytosol] + chloride [cytosol] + taurine c2h7no3s [cytosol]
   Genes: Slc6a6

791. taurine transport (sodium symport) (2:1)
   taurine c2h7no3s [extracellular space] + 2 sodium [extracellular space] <=> 2 sodium [cytosol] + taurine c2h7no3s [cytosol]
   Genes: Slc6a6